EMBL GEMs Roseburia intestinalis L1 82: Glucan Metabolism
Organism: Roseburia intestinalis L1 82
5 reactions and 3 genes.
The model file names no subsystems; reactions are grouped by the subsystem or pathway that their identifiers have in BiGG, VMH, KEGG or MetaCyc, so a group may be only a fragment of its pathway.

- 3 H2O + Beta-1,3/1,4-glucan (Barley, n=4, Glc beta1->3,4 Glc) -> 4 D-Glucose in the cytosol. Glucan hydrolysis by beta-1,4- and beta-1,3 glucosidase, encoded by WP_006856877.1 or WP_006858186.1.
- 5 H2O + Beta-1,3/1,4-glucan (Barley, n=6, Glc beta1->3,4 Glc) -> 6 D-Glucose in the cytosol. Glucan hydrolysis by beta-1,4- and beta-1,3 glucosidase, encoded by WP_006856877.1 or WP_006858186.1.
- 249 H2O + Beta-1,3/1,4-glucan (Barley, n=1500, Glc beta1->3,4 Glc) -> 250 Beta-1,3/1,4-glucan (Barley, n=6, Glc beta1->3,4 Glc) in the extracellular space. Glucan hydrolysis by beta-1,4- and beta-1,3 glucosidase, encoded by WP_044999431.1.
- 309 H2O + Beta-1,3/1,4-glucan (Barley, n=1500, Glc beta1->3,4 Glc) -> 180 Beta-1,3/1,4-glucan (Barley, n=4, Glc beta1->3,4 Glc) + 130 Beta-1,3/1,4-glucan (Barley, n=6, Glc beta1->3,4 Glc) in the extracellular space. Glucan hydrolysis by beta-1,4- and beta-1,3 glucosidase, encoded by WP_044999431.1.
- 374 H2O + Beta-1,3/1,4-glucan (Barley, n=1500, Glc beta1->3,4 Glc) -> 375 Beta-1,3/1,4-glucan (Barley, n=4, Glc beta1->3,4 Glc) in the extracellular space. Glucan hydrolysis by beta-1,4- and beta-1,3 glucosidase, encoded by WP_044999431.1.

Genes: WP_006856877.1, WP_006858186.1, WP_044999431.1